Enterobacter_cloacae (RamanLab/Metabolic-Modelling-of-the-ISS-Microbiome): Oxidative Phosphorylation
Organism: Enterobacter cloacae
7 reactions and 19 genes.
The model file names no subsystems; reactions are grouped by the subsystem or pathway that their identifiers have in BiGG, VMH, KEGG or MetaCyc, so a group may be only a fragment of its pathway.

- 2 H+ [cytosol] + H2 [cytosol] + Ubiquinone-8 [cytosol] -> 2 H+ [extracellular space] + Ubiquinol-8 [cytosol]. hydrogenase (ubiquinone-8: 2 protons) (EC 1.18.99.1), encoded by B1H42_00570 and B1H42_01670.
- 0.5 O2 [cytosol] + 2.5 H+ [cytosol] + Ubiquinol-8 [cytosol] -> H2O [cytosol] + 2.5 H+ [extracellular space] + Ubiquinone-8 [cytosol]. cytochrome oxidase bo3 (ubiquinol-8: 2.5 protons), encoded by B1H42_00570 and B1H42_01675 and B1H42_00565 and B1H42_01670.
- Formate [cytosol] + 3 H+ [cytosol] + Ubiquinone-8 [cytosol] -> CO2 [cytosol] + 2 H+ [extracellular space] + Ubiquinol-8 [cytosol]. formate dehydrogenase (quinone-8: 2 protons) (EC 1.2.2.1), encoded by B1H42_01310 and B1H42_01325 and B1H42_01315 and B1H42_01320.
- 2 H+ [cytosol] + Nitrate [cytosol] + Ubiquinol-8 [cytosol] -> H2O [cytosol] + 2 H+ [extracellular space] + Nitrite [cytosol] + Ubiquinone-8 [cytosol]. Nitrate reductase (Ubiquinol-8) (EC 1.7.99.4), encoded by B1H42_02445 and B1H42_02450 and B1H42_01365 and B1H42_02440 and B1H42_02435 and B1H42_01375 and B1H42_01370 and B1H42_01360.
- 2 H+ [cytosol] + Nitrate [cytosol] + Menaquinol 8 [cytosol] <-> H2O [cytosol] + 2 H+ [extracellular space] + Nitrite [cytosol] + Menaquinone 8 [cytosol]. Nitrate reductase (Menaquinol-8), encoded by B1H42_02480 or (B1H42_02445 and B1H42_02450 and B1H42_01365 and B1H42_02435 and B1H42_02440 and B1H42_01375 and B1H42_01370 and B1H42_01360).
- Glycerol-3-phosphate + Menaquinone 8 -> Glycerone-phosphate + Menaquinol 8 in the cytosol. glycerol-3-phosphate dehydrogenase (menaquinone-8) (EC 1.1.99.5), encoded by B1H42_05265 and B1H42_05270.
- 0.5 O2 [cytosol] + 2 H+ [cytosol] + Menaquinol 8 [cytosol] -> H2O [cytosol] + 2 H+ [extracellular space] + Menaquinone 8 [cytosol]. cytochrome oxidase bd (menaquinol-8: 2 protons), encoded by (B1H42_00570 and B1H42_01670) or (B1H42_01675 and B1H42_00565).